Limosilactobacillus_mucosae_MAG_02_testmultiplegenomes (TheMEMOLab/SalmonMicrobialGenomeAtlas_SMGA): Peptidoglycan biosynthesis
Organism: Limosilactobacillus mucosae
7 reactions and 6 genes.
The model file names no subsystems; reactions are grouped by the subsystem or pathway that their identifiers have in BiGG, VMH, KEGG or MetaCyc, so a group may be only a fragment of its pathway.

1. UDP N acetylmuramoyl L alanyl D glutamyl L lysine alanyl D alanine, EC 6.3.2.10
   ATP + D-Alanyl-D-alanine + UDP-N-acetylmuramoyl-L-alanyl-gamma-D-glutamyl-L-lysine => H+ + ADP + Phosphate + UDP-N-acetylmuramoyl-L-alanyl-gamma-D-glutamyl-L-lysyl-D-alanyl-D-alanine  (cytosol)
   Genes: Limosilactobacillus_mucosae_MAG_02__testmultiplegenomes.RAST.CDS.1187

2. UDPMurAcoyl L Ala D gamma Glu L Lys D Ala D Ala undecaprenyl phosphate phospho N acetylmuramoyl pentapeptide transferase, EC 2.7.8.13
   UDP-N-acetylmuramoyl-L-alanyl-gamma-D-glutamyl-L-lysyl-D-alanyl-D-alanine + Undecaprenyl phosphate <=> UMP + Undecaprenyl-diphospho-N-acetylmuramoyl-L-alanyl-gamma-D-glutamyl-L-lysyl-D-alanyl-D-alanine  (cytosol)
   Genes: Limosilactobacillus_mucosae_MAG_02__testmultiplegenomes.RAST.CDS.553 or Limosilactobacillus_mucosae_MAG_02__testmultiplegenomes.RAST.CDS.1569

3. UDP N acetyl D glucosamine N acetyl alpha D muramyloyl L Ala gamma D Glu L Lys D Ala D Ala diphosphoundecaprenol 4 beta N acetylglucosaminlytransferase, EC 2.4.1.227
   UDP-N-acetyl-D-glucosamine + Undecaprenyl-diphospho-N-acetylmuramoyl-L-alanyl-gamma-D-glutamyl-L-lysyl-D-alanyl-D-alanine <=> UDP + Undecaprenyl-diphospho-N-acetylmuramoyl-(N-acetylglucosamine)-L-alanyl-gamma-D-glutamyl-L-lysyl-D-alanyl-D-alanine  (cytosol)
   Genes: Limosilactobacillus_mucosae_MAG_02__testmultiplegenomes.RAST.CDS.555

4. Undecaprenyl diphospho N acetylmuramoyl N acetylglucosamine L alanyl gamma D glutamyl L lysyl D alanyl D alanine ammonia ligase ADP forming, EC 6.3.5.-
   ATP + Ammonium + Undecaprenyl-diphospho-N-acetylmuramoyl-(N-acetylglucosamine)-L-alanyl-gamma-D-glutamyl-L-lysyl-D-alanyl-D-alanine => H+ + ADP + Phosphate + Undecaprenyl-diphospho-N-acetylmuramoyl-(N-acetylglucosamine)-L-alanyl-D-isoglutaminyl-L-lysyl-D-alanyl-D-alanine  (cytosol)
   Genes: Limosilactobacillus_mucosae_MAG_02__testmultiplegenomes.RAST.CDS.1526

5. UDP N acetylmuramoyl L alanyl gamma D glutamyl meso 2 6 diaminopimeloyl D alanyl D alanine undecaprenyl phosphate phospho N acetylmuramoyl pentapeptide transferase, EC 2.7.8.13
   UDP-N-acetylmuramoyl-L-alanyl-D-glutamyl-meso-2,6-diaminopimeloyl-D-alanyl-D-alanine + Undecaprenyl phosphate <=> UMP + Undecaprenyl-diphospho-N-acetylmuramoyl-L-alanyl-D-glutamyl-meso-2,6-diaminopimeloyl-D-alanyl-D-alanine  (cytosol)
   Genes: Limosilactobacillus_mucosae_MAG_02__testmultiplegenomes.RAST.CDS.553 or Limosilactobacillus_mucosae_MAG_02__testmultiplegenomes.RAST.CDS.1569

6. UDP N acetyl D glucosamine undecaprenyl diphospho N acetylmuramoyl L alanyl gamma D glutamyl meso 2 6 diaminopimeloyl D alanyl D alanine 4 beta N acetylglucosaminlytransferase, EC 2.4.1.227
   UDP-N-acetyl-D-glucosamine + Undecaprenyl-diphospho-N-acetylmuramoyl-L-alanyl-D-glutamyl-meso-2,6-diaminopimeloyl-D-alanyl-D-alanine <=> UDP + Undecaprenyl-diphospho-N-acetylmuramoyl-(N-acetylglucosamine)-L-ala-D-glu-meso-2,6-diaminopimeloyl-D-ala-D-ala  (cytosol)
   Genes: Limosilactobacillus_mucosae_MAG_02__testmultiplegenomes.RAST.CDS.555

7. undecaprenyl diphosphate phosphohydrolase, EC 3.6.1.27
   H2O + Undecaprenyl diphosphate => 2 H+ + Phosphate + Undecaprenyl phosphate  (cytosol)
   Genes: Limosilactobacillus_mucosae_MAG_02__testmultiplegenomes.RAST.CDS.826